AraGEM3 (AsaLap/PlantGEMs): Fluorobenzoate degradation
Organism: Arabidopsis thaliana
3 reactions and 3 genes.

- 4-Fluorocyclohexadiene-cis,cis-1,2-diol + NAD+ => 4-Fluorocatechol + NADH + H+_c in the cytosol. isoflavone reductase, putative (EC 1.3.1.-), encoded by AT1G75280 or PRR2.
- 5-Fluoromuconolactone + H2O_c => 2-Maleylacetate + Hydrofluoric acid in the cytosol. dienelactone hydrolase family protein (EC 3.1.1.45), encoded by AT2G32520.
- 4-Fluoromuconolactone + H2O_c => 2-Maleylacetate + Hydrofluoric acid in the cytosol. dienelactone hydrolase family protein (EC 3.1.1.45), encoded by AT2G32520.

Genes: AT1G75280, PRR2, AT2G32520